Cardiolipin Biosynthesis CL(20:3(11Z,14Z,17Z)/18:4(6Z,9Z,12Z,15Z)/18:2(9Z,12Z)/20:4(5Z,8Z,11Z,14Z)) (SMP0326353)

Organism: Mus musculus
Category: Metabolite Pathway / Metabolic

Description
Cardiolipin (CL) is an important component of the inner mitochondrial membrane where it constitutes about 20% of the total lipid composition. It is essential for the optimal function of numerous enzymes that are involved in mitochondrial energy metabolism (Wikipedia). Cardiolipin biosynthesis occurs mainly in the mitochondria, but there also exists an alternative synthesis route for CDP-diacylglycerol that takes place in the endoplasmic reticulum. This second route may supplement this pathway. All membrane-localized enzymes are coloured dark green in the image. First, dihydroxyacetone phosphate (or glycerone phosphate) from glycolysis is used by the cytosolic enzyme glycerol-3-phosphate dehydrogenase [NAD(+)] to synthesize sn-glycerol 3-phosphate. Second, the mitochondrial outer membrane enzyme glycerol-3-phosphate acyltransferase esterifies an acyl-group to the sn-1 position of sn-glycerol 3-phosphate to form 1-acyl-sn-glycerol 3-phosphate (lysophosphatidic acid or LPA). Third, the enzyme 1-acyl-sn-glycerol-3-phosphate acyltransferase converts LPA into phosphatidic acid (PA or 1,2-diacyl-sn-glycerol 3-phosphate) by esterifying an acyl-group to the sn-2 position of the glycerol backbone. PA is then transferred to the inner mitochondrial membrane to continue cardiolipin synthesis. Fourth, magnesium-dependent phosphatidate cytidylyltransferase catalyzes the conversion of PA into CDP-diacylglycerol. Fifth, CDP-diacylglycerol--glycerol-3-phosphate 3-phosphatidyltransferase synthesizes phosphatidylglycerophosphate (PGP). Sixth, phosphatidylglycerophosphatase and protein-tyrosine phosphatase dephosphorylates PGP to form phosphatidylglycerol (PG). Last, cardiolipin synthase catalyzes the synthesis of cardiolipin by transferring a phosphatidyl group from a second CDP-diacylglycerol to PG. It requires a divalent metal cation cofactor.

Reactions among these elements
1. Dihydroxyacetone phosphate + NADH => Glycerol 3-phosphate + NAD; catalyst: Glycerol-3-phosphate dehydrogenase [NAD(+)], cytoplasmic (Gpd1)

Proteins
Glycerol-3-phosphate dehydrogenase [NAD(+)], cytoplasmic (Gpd1, P13707); Glycerol-3-phosphate dehydrogenase [NAD(+)], cytoplasmic (Gpd1, Q5DTS5); 1-Acyl-sn-glycerol-3-phosphate acyltransferase epsilon (Agpat5, Q9D1E8); 1-acyl-sn-glycerol-3-phosphate acyltransferase epsilon (Agpat5, Q8CGN6); Phosphatidate cytidylyltransferase 2 (Cds2, Q99L43); Phosphatidate cytidylyltransferase 2 (Cds2, Q6NSU1); CDP-diacylglycerol--glycerol-3-phosphate 3-phosphatidyltransferase, mitochondrial (Pgs1, Q8BHF7); CDP-diacylglycerol--glycerol-3-phosphate 3-phosphatidyltransferase, mitochondrial (Pgs1, Q8R4R7); Phosphatidylglycerophosphatase and protein-tyrosine phosphatase 1 (Ptpmt1, Q66GT5); Phosphatidylglycerophosphatase and protein-tyrosine phosphatase 1 (Ptpmt1, Q9D622); Glycerol-3-phosphate acyltransferase; Cardiolipin synthase

Genes in the diagram
Gpam, Crls1

Metabolites
CDP-DG(18:2(9Z,12Z)/20:4(5Z,8Z,11Z,14Z)); Coenzyme A; Cytidine monophosphate; Cytidine triphosphate; Dihydroxyacetone phosphate; Eicosatrienoyl-CoA; Glycerol 3-phosphate; Hydrogen Ion; NAD; NADH; PG(16:0/16:0); Phosphate; Pyrophosphate; Stearidonoyl-CoA; Water

References
PMID 3027100, PMID 3755721, PMID 3015943, PMID 1721057, PMID 16682971, PMID 16141072